Cholesterol metabolism in Salmonella enterica subsp enterica serovar Agona str 51 E 09
Subsystem of AGORA2 Salmonella enterica subsp enterica serovar Agona str 51 E 09, a genome-scale metabolic model of Salmonella enterica subsp enterica serovar Agona str 51 E 09, version 2.01. It holds 5 reactions and 6 genes.

1. Dimethylallyltranstransferase (DMATT), EC 2.5.1.1
   Dimethylallyl diphosphate + Isopentenyl diphosphate -> Geranyl diphosphate + Diphosphate  (cytosol)
   Genes: (WP_001047354.1 or SA51_RS09285) and unknown genes and (WP_000348074.1 or SA51_RS21505)
   Rhea 22411; KEGG R01658; MetaNetX MNXR97512

2. Geranyltranstransferase (GRTT), EC 2.5.1.10
   Geranyl diphosphate + Isopentenyl diphosphate -> Farnesyl diphosphate + Diphosphate  (cytosol)
   Genes: (unknown gene and (SA51_RS21505 or WP_000348074.1) and unknown gene and (SA51_RS09285 or WP_001047354.1)) or (WP_000348074.1 or SA51_RS21505)
   Rhea 19364; KEGG R02003; MetaNetX MNXR99634

3. Farnesyltranstransferase (FRTT), EC 2.5.1.29
   Farnesyl diphosphate + Isopentenyl diphosphate -> 2-trans,6-trans,10-trans-geranylgeranyl diphosphate(3-) + Diphosphate  (cytosol)
   Genes: SA51_RS09285 or WP_001047354.1
   MetaNetX MNXR55435

4. Farnesyltranstransferase (Trans, Trans, Cis-Geranylgeranyl Diphosphate-Generating) (FT), EC 2.5.1.-
   Farnesyl diphosphate + Isopentenyl diphosphate -> Diphosphate + trans,trans,cis-Geranylgeranyl diphosphate  (cytosol)
   Genes: SA51_RS26175
   MetaNetX MNXR99666

5. Squalene epoxidase (nad[c]) (SQLE)
   H+ + NADH + O2 + squalene -> (S)-2,3-epoxysqualene + H2O + NAD+  (cytosol)
   Genes: WP_000826828.1
   MetaNetX MNXR4898

Genes: WP_001047354.1, SA51_RS09285, WP_000348074.1, SA51_RS21505, SA51_RS26175, WP_000826828.1